# Biosynthesis of nucleotide sugars - Cutibacterium acnes KPA171202
KEGG pathway pac01250
Organism: Cutibacterium acnes KPA171202 (Prokaryotes > Bacteria > Actinomycetota > Cutibacterium)
Genes are placed on KEGG's reference pathway by orthology. The organism may not use every step.
Class: Pathway map

## UDP-MurNAc biosynthesis, Fru-6P => UDP-MurNAc (module M00995, complete in this genome)
1) D-Fructose 6-phosphate => D-Glucosamine 6-phosphate. L-Glutamine + D-Fructose 6-phosphate <=> L-Glutamate + D-Glucosamine 6-phosphate (R00768, EC 2.6.1.16). Catalysed by glutamine---fructose-6-phosphate transaminase (isomerizing): PPA1794.
2) D-Glucosamine 6-phosphate => alpha-D-Glucosamine 1-phosphate. alpha-D-Glucosamine 1-phosphate <=> D-Glucosamine 6-phosphate (R02060, EC 5.4.2.10). Catalysed by phosphoglucosamine mutase: PPA1801.
3) alpha-D-Glucosamine 1-phosphate => N-Acetyl-alpha-D-glucosamine 1-phosphate. Acetyl-CoA + alpha-D-Glucosamine 1-phosphate <=> CoA + N-Acetyl-alpha-D-glucosamine 1-phosphate (R05332, EC 2.3.1.157). Catalysed by bifunctional UDP-N-acetylglucosamine pyrophosphorylase / glucosamine-1-phosphate N-acetyltransferase: PPA0530.
4) N-Acetyl-alpha-D-glucosamine 1-phosphate => UDP-N-acetyl-alpha-D-glucosamine. UTP + N-Acetyl-alpha-D-glucosamine 1-phosphate <=> Diphosphate + UDP-N-acetyl-alpha-D-glucosamine (R00416, EC 2.7.7.23). Catalysed by UDP-N-acetylglucosamine/UDP-N-acetylgalactosamine diphosphorylase: PPA0922; bifunctional UDP-N-acetylglucosamine pyrophosphorylase / glucosamine-1-phosphate N-acetyltransferase: PPA0530.
5) UDP-N-acetyl-alpha-D-glucosamine => UDP-N-acetyl-3-(1-carboxyvinyl)-D-glucosamine. Phosphoenolpyruvate + UDP-N-acetyl-alpha-D-glucosamine <=> UDP-N-acetyl-3-(1-carboxyvinyl)-D-glucosamine + Orthophosphate (R00660, EC 2.5.1.7). Catalysed by UDP-N-acetylglucosamine 1-carboxyvinyltransferase: PPA1226.
6) UDP-N-acetyl-3-(1-carboxyvinyl)-D-glucosamine => UDP-N-acetylmuramate. UDP-N-acetylmuramate + NAD+ <=> UDP-N-acetyl-3-(1-carboxyvinyl)-D-glucosamine + NADH + H+ (R03191, EC 1.3.1.98). Catalysed by UDP-N-acetylmuramate dehydrogenase: PPA1894. Alternatively: UDP-N-acetylmuramate + NADP+ <=> UDP-N-acetyl-3-(1-carboxyvinyl)-D-glucosamine + NADPH + H+ (R03192, EC 1.3.1.98). Catalysed by UDP-N-acetylmuramate dehydrogenase: PPA1894.

## UDP-Glc biosynthesis, Glc => UDP-Glc (module M00549, complete in this genome)
1) alpha-D-Glucose => alpha-D-Glucose 6-phosphate. ATP + alpha-D-Glucose <=> ADP + alpha-D-Glucose 6-phosphate (R01786, EC 2.7.1.2). Catalysed by glucokinase: PPA0722, PPA2359. Alternatively: Polyphosphate + alpha-D-Glucose <=> Polyphosphate + alpha-D-Glucose 6-phosphate (R02189, EC 2.7.1.63). Catalysed by polyphosphate glucokinase: PPA2125.
2) alpha-D-Glucose 6-phosphate => D-Glucose 1-phosphate. D-Glucose 1-phosphate <=> alpha-D-Glucose 6-phosphate (R00959, EC 5.4.2.2). Catalysed by phosphoglucomutase: PPA1105.
3) D-Glucose 1-phosphate => UDP-glucose. UTP + D-Glucose 1-phosphate <=> Diphosphate + UDP-glucose (R00289, EC 2.7.7.9). Catalysed by UTP--glucose-1-phosphate uridylyltransferase: PPA0489.

## GDP-Man biosynthesis, Fru-6P => GDP-Man (module M01000, complete in this genome)
1) D-Fructose 6-phosphate <=> D-Mannose 6-phosphate. D-Mannose 6-phosphate <=> D-Fructose 6-phosphate (R00772, EC 5.3.1.8). Catalysed by mannose-6-phosphate isomerase: PPA0008, PPA0451.
2) D-Mannose 6-phosphate <=> D-Mannose 1-phosphate (R01818, EC 5.4.2.8). Catalysed by phosphomannomutase: PPA1723.
3) D-Mannose 1-phosphate => GDP-mannose. GTP + D-Mannose 1-phosphate <=> Diphosphate + GDP-mannose (R00885, EC 2.7.7.13). Catalysed by mannose-1-phosphate guanylyltransferase: PPA1696.

## Further reactions
  D-Glucose 1-phosphate => dTDP-glucose. dTTP + D-Glucose 1-phosphate <=> Diphosphate + dTDP-glucose (R02328, EC 2.7.7.24). Catalysed by glucose-1-phosphate thymidylyltransferase: PPA2288.
  UDP-2-acetamido-3-amino-2,3-dideoxy-alpha-D-glucuronate => UDP-2,3-diacetamido-2,3-dideoxy-alpha-D-glucuronate. Acetyl-CoA + UDP-2-acetamido-3-amino-2,3-dideoxy-alpha-D-glucuronate <=> CoA + UDP-2,3-diacetamido-2,3-dideoxy-alpha-D-glucuronate (R10100, EC 2.3.1.201). Catalysed by UDP-2-acetamido-3-amino-2,3-dideoxy-glucuronate N-acetyltransferase: PPA0134.
  N-Acetyl-alpha-D-galactosamine 1-phosphate => UDP-N-acetyl-D-galactosamine. UTP + N-Acetyl-alpha-D-galactosamine 1-phosphate <=> Diphosphate + UDP-N-acetyl-D-galactosamine (R10183, EC 2.7.7.83). Catalysed by UDP-N-acetylglucosamine/UDP-N-acetylgalactosamine diphosphorylase: PPA0922.
  UDP-glucose => UDP-glucuronate. UDP-glucose + H2O + 2 NAD+ <=> UDP-glucuronate + 2 NADH + 2 H+ (R00286, EC 1.1.1.22). Catalysed by UDPglucose 6-dehydrogenase: PPA0593.
  alpha-D-Galactose => alpha-D-Galactose 1-phosphate. ATP + alpha-D-Galactose <=> ADP + alpha-D-Galactose 1-phosphate (R01092, EC 2.7.1.6). Catalysed by galactokinase: PPA2192, PPA2287.
  UDP-N-acetyl-alpha-D-glucosamine <=> UDP-N-acetyl-D-mannosamine (R00420, EC 5.1.3.14). Catalysed by UDP-N-acetylglucosamine 2-epimerase (non-hydrolysing): PPA0148.
  UDP-glucose <=> UDP-alpha-D-galactose (R00291, EC 5.1.3.2). Catalysed by UDP-glucose 4-epimerase: PPA0069.
  D-Glucose 1-phosphate => ADP-glucose. ATP + D-Glucose 1-phosphate <=> Diphosphate + ADP-glucose (R00948, EC 2.7.7.27). Catalysed by glucose-1-phosphate adenylyltransferase: PPA0640.
  alpha-D-Glucose 6-phosphate <=> D-Fructose 6-phosphate (R13199, EC 5.3.1.9). Catalysed by glucose-6-phosphate isomerase: PPA2131.

## Modules complete in this genome
  UDP-Glc biosynthesis, Glc => UDP-Glc (M00549)
  UDP-GlcNAc biosynthesis, prokaryotes, Fru-6P => UDP-GlcNAc (M00909)
  UDP-MurNAc biosynthesis, Fru-6P => UDP-MurNAc (M00995)
  GDP-Man biosynthesis, Fru-6P => GDP-Man (M01000)
